One subsystem of Path2Models BMID000000140454, a genome-scale metabolic model of Bradyrhizobium japonicum (strain USDA 110): 1 reaction and 7 genes.
The model assigns no subsystems; reactions are grouped by the KEGG pathway of their KEGG reaction, so a group may be only a fragment of its pathway. Arrows are two-way because the pipeline did not curate directions.

1. R04257, EC 1.14.-.-
   piceatannol <-> trans-resveratrol  (intracellular)
   Genes: bll0894 or bll1070 or bll2856 or bll2905 or bll6537 or bll7012 or blr3832

Genes: bll0894, bll1070, bll2856, bll2905, bll6537, bll7012, blr3832

Subsystem: Stilbenoid, diarylheptanoid and gingerol biosynthesis